pentose phosphate pathway (partial) in Turicimonas muris
Subsystem of YL45 (AGStecher/OMM12-Resource), a genome-scale metabolic model of Turicimonas muris. It holds 11 reactions and 2 genes.

1. D-Ribulose-5-phosphate 3-epimerase, EC 5.1.3.1
   D-Ribulose5-phosphate ⇌ D-Xylulose5-phosphate  (cytosol)
   Genes: QQQ97582_1
   KEGG R01529; MetaNetX MNXR104083

2. D-Fructose 6-phosphate:D-glyceraldehyde-3-phosphate glycolaldehyde transferase, EC 2.2.1.1
   D-fructose-6-phosphate + Glyceraldehyde3-phosphate ⇌ D-Xylulose5-phosphate + D-Erythrose4-phosphate  (cytosol)
   Genes: QQQ97978_1
   KEGG R01067; MetaNetX MNXR106812

3. Sedoheptulose-7-phosphate:D-glyceraldehyde-3-phosphate glycolaldehyde transferase, EC 2.2.1.1
   Glyceraldehyde3-phosphate + Sedoheptulose7-phosphate ⇌ ribose-5-phosphate + D-Xylulose5-phosphate  (cytosol)
   Genes: QQQ97978_1
   MetaNetX MNXR107105

4. sedoheptulose-7-phosphate:D-glyceraldehyde-3-phosphate glycolaldehydetransferase, EC 2.2.1.1
   ribose-5-phosphate + Aminofructose 6-phosphate ⇌ Sedoheptulose7-phosphate + Iminoerythrose 4-phosphate  (cytosol)
   Genes: QQQ97978_1
   MetaNetX MNXR110376

5. D-Sedoheptulose-7-phosphate:thiamin diphosphate glycolaldehydetransferase, EC 2.2.1.1
   TPP + Sedoheptulose7-phosphate ⇌ ribose-5-phosphate + 2-(1,2-Dihydroxyethyl)-TPP  (cytosol)
   Genes: QQQ97978_1
   MetaNetX MNXR110600

6. D-xylulose-5-phosphate:thiamin diphosphate glycolaldehydetransferase, EC 2.2.1.1
   TPP + D-Xylulose5-phosphate ⇌ Glyceraldehyde3-phosphate + 2-(1,2-Dihydroxyethyl)-TPP  (cytosol)
   Genes: QQQ97978_1
   KEGG R06861; MetaNetX MNXR110598

7. Sedoheptulose-7-phosphate:D-glyceraldehyde-3-phosphate glycolaldehyde transferase, EC 2.2.1.1
   Glyceraldehyde3-phosphate + Sedoheptulose7-phosphate ⇌ D-Xylulose5-phosphate + alpha-D-Ribose 5-phosphate  (cytosol)
   Genes: QQQ97978_1

8. beta-D-Fructose 6-phosphate:D-glyceraldehyde-3-phosphate glycolaldehyde transferase, EC 2.2.1.1
   Glyceraldehyde3-phosphate + 6-O-phosphonato-beta-D-fructofuranose ⇌ D-Xylulose5-phosphate + D-Erythrose4-phosphate  (cytosol)
   Genes: QQQ97978_1

9. sedoheptulose-7-phosphate:D-glyceraldehyde-3-phosphate glycolaldehydetransferase, EC 2.2.1.1
   Aminofructose 6-phosphate + alpha-D-Ribose 5-phosphate ⇌ Sedoheptulose7-phosphate + Iminoerythrose 4-phosphate  (cytosol)
   Genes: QQQ97978_1

10. D-Sedoheptulose-7-phosphate:thiamin diphosphate glycolaldehydetransferase, EC 2.2.1.1
   TPP + Sedoheptulose7-phosphate ⇌ 2-(1,2-Dihydroxyethyl)-TPP + alpha-D-Ribose 5-phosphate  (cytosol)
   Genes: QQQ97978_1

11. Ribulose Phosphate 3 Epimerase, EC 5.1.3.1
   L-ribulose-5-phosphate ⇌ L-Xylulose 5-phosphate  (cytosol)
   Genes: QQQ97582_1